Starch and sucrose metabolism in Hoylesella timonensis
Subsystem of 386414.5 (emmamglass/ProbioticsAndWomensHealth), a genome-scale metabolic model of Hoylesella timonensis. It holds 8 reactions and 10 genes.
The model file names no subsystems; reactions are grouped by the subsystem or pathway that their identifiers have in BiGG, VMH, KEGG or MetaCyc, so a group may be only a fragment of its pathway.
Identifiers like arb:A9P82_00655 are KEGG genes, often of other species, which seem to stand in for this genome's matching genes.

1. maltose glucohydrolase (rxn32595_c), EC 3.2.1.20
   Maltose + H2O ⇌ 2 ALPHA-D-GLUCOSE  (cytosol)
   Genes: arb:A9P82_00655

2. R06088 (rxn28256_c), EC 3.2.1.20, 3.2.1.26, 3.2.1.48
   H2O + Sucrose ⇌ ALPHA-D-GLUCOSE + FRUCTOSE  (cytosol)
   Genes: arb:A9P82_00655

3. Hexokinase (rxn38344_c), EC 2.7.1.1, 2.7.1.4
   FRUCTOSE + ATP ⇌ ADP + H+ + 6-O-phosphonato-beta-D-fructofuranose  (cytosol)
   Genes: pfus:ADJ77_05985

4. 1,4-alpha-D-Glucan:orthophosphate alpha-D-glucosyltransferase (rxn31426_c), EC 2.4.1.1
   Amylose + Glucose-1-phosphate ⇌ Phosphate + Starch  (cytosol)
   Genes: osp:Odosp_0296 or peo:AS203_11280 or poc:NCTC13071_00989 or peo:AS203_06950

5. D-Glucoside glucohydrolase (rxn06403_c), EC 3.2.1.21
   D-Glucoside + H2O ⇌ ROH + D-Glucose  (cytosol)
   Genes: salh:HMF8227_00894

6. Cellobiose Glucohydrolase (rxn33580_c), EC 3.2.1.21
   CELB + H2O ⇌ 2 beta-D-Glucose  (cytosol)
   Genes: salh:HMF8227_00894

7. beta-D-Glucose 1-phosphate 1,6-phosphomutase (rxn01967_c), EC 5.4.2.6
   beta-D-Glucose 1-phosphate ⇌ beta-D-Glucose 6-phosphate  (cytosol)
   Genes: pdt:Prede_1514 or peo:AS203_06720

8. Ctp:Alpha-D-Glucose-1-Phosphate Cytidylyltransferase (rxn00702_c), EC 2.7.7.33
   CTP + Glucose-1-phosphate ⇌ CDP-glucose + PPi  (cytosol)
   Genes: nen:NCHU2750_05620